SRR9275002.asm1 (Gibbons-Lab/2021_microbiome_course_data), a genome-scale metabolic model of an organism or community that the file does not name: subsystems with one or two reactions
The model file names no subsystems; reactions are grouped by the subsystem or pathway that their identifiers have in BiGG, VMH, KEGG or MetaCyc, so a group may be only a fragment of its pathway.

- (R)-Propane-1,2-diol → H2O + Propanal in the cytosol. R Propane 1 2 diol dehydratase, no gene assigned.
Subsystem: 1 2 Propanediol Catabolism

- 2-Dehydropantoate ⇌ 3-Methyl-2-oxobutanoate + Formaldehyde in the cytosol. 2-dehydropantoate formaldehyde-lyase (3-methyl-2-oxobutanoate-forming) (EC 2.1.2.11, 4.1.2.12), no gene assigned.
Subsystem: Pantothenate and CoA biosynthesis

- 2-Oxoglutarate + H+ + Isochorismate ⇌ 2-Succinyl-6-hydroxy-2,4-cyclohexadiene-1-carboxylate + CO2 + Pyruvate in the cytosol. 2 succinyl 6 hydroxy 2 4 cyclohexadiene 1 carboxylate synthase (EC 2.2.1.9, 2.5.1.64, 4.1.1.71, 4.1.3.-, 4.2.99.20), no gene assigned.
- All-trans-Heptaprenyl diphosphate + Isopentenyl diphosphate → All-trans-Octaprenyl diphosphate + Diphosphate in the cytosol. R05611, no gene assigned.
Subsystem: Ubiquinone and other terpenoid-quinone biosynthesis

- 3-Oxoadipate + Succinyl-CoA → 3-Oxoadipyl-CoA + Succinate in the cytosol. 3-oxoadipate CoA-transferase (EC 2.8.3.6), no gene assigned.
Subsystem: Aromatic Compounds Degradation, B Ketoadipate pathway

- CoA + 3-Oxoadipyl-CoA → Acetyl-CoA + Succinyl-CoA in the cytosol. 3-oxoadipyl-CoA thiolase (EC 2.3.1.16, 2.3.1.174), no gene assigned.
Subsystem: Benzoate degradation

- 4-Aminobutanal + H2O + NADP+ ⇌ 4-Aminobutanoate + 2 H+ + NADPH in the cytosol. 4-Aminobutyraldehyde:NAD+ oxidoreductase (EC 1.2.1.3), encoded by k141_29_168.
Subsystem: Urea cycle and metabolism of amino groups

- 4-Hydroxyphenylacetaldehyde + H2O + NAD+ ⇌ 4-Hydroxyphenylacetate + 2 H+ + NADH in the cytosol. Aldehyde dehydrogenase  4 hydroxyphenylacetaldehyde  NAD (EC 1.2.1.53), encoded by k141_29_168.
Subsystem: Aromatic Acid Breakdown

- N-Acetyl-D-glucosamine 6-phosphate ⇌ N-Acetyl-D-glucosamine 1-phosphate in the cytosol. Phosphoacetylglucosamine mutase (EC 5.4.2.3), encoded by k141_47_23.
Subsystem: Aminosugars metabolism

- FMN C17H19N4O9P + H2O → Phosphate + Riboflavin C17H20N4O6 in the cytosol. Acid phosphatase (FMN) (EC 3.1.3.102, 3.1.3.2), encoded by k141_77_69.
- 2 5 Diamino 6 hydroxy 4 5 phosphoribosylamino pyrimidine + H2O + H+ → 5-Amino-6-(5'-phosphoribosylamino)uracil + Ammonium in the cytosol. Diaminohydroxyphosphoribosylaminopyrimidine deaminase, encoded by k141_3_18.
Subsystem: Riboflavin metabolism

- O-Acetyl-L-serine + Selenide → Acetate + Selenocysteine in the cytosol. O3-Acetyl-L-serine acetate-lyase (adding hydrogen sulfide), cytosol (EC 2.5.1.47), encoded by k141_47_54.
- NADPH + Selenocysteine → L-Alanine + NADP+ + Selenide in the cytosol. Selenocysteine lyase (nadph), encoded by k141_57_68.
Subsystem: Selenoamino acid metabolism

- R Acetoin + CoA + NAD+ → Acetaldehyde + Acetyl-CoA + H+ + NADH in the cytosol. Acetoin dehydrogenase, encoded by k141_57_103.
Subsystem: Alternate Carbon, Butanediol Metabolism

- Acetyl phosphate + H2O → Acetate + H+ + Phosphate in the cytosol. Acylphosphatase (2) (EC 3.6.1.7), encoded by k141_66_180.
Subsystem: Pyruvate Met

- 2-Aminoethylphosphonate + Pyruvate → Phosphonoacetaldehyde + L-Alanine + H+ in the cytosol. 2 aminoethylphosphonate pyruvate transaminase (EC 2.6.1.37), no gene assigned.
Subsystem: aminophosphonate metabolism

- 5-amino-1-(5-phospho-D-ribosyl)imidazole + H2O → 4-Amino-5-hydroxymethyl-2-methylpyrimidine + Glycolaldehyde + 0.5 O2 + Phosphate in the cytosol. 4 amino 5 hydroxymethyl 2 methylpyrimidine synthetase, encoded by k141_41_17.
Subsystem: Coenzymes and prosthetic groups

- O Acetyl L homoserine + Hydrogen sulfide → Acetate + L-Homocysteine + H+ in the cytosol. O-aceytlhomoserine thiol lyase, encoded by k141_24_9.
Subsystem: Amino acid metabolism: Cysteine and Methionine metabolism

- 5-amino-1-(5-phospho-D-ribosyl)imidazole + CO2 ⇌ 5-amino-1-(5-phospho-D-ribosyl)imidazole-4-carboxylate + H+ in the cytosol. Phosphoribosylaminoimidazole carboxylase (EC 4.1.1.21), encoded by k141_29_173 or k141_29_174 or (k141_29_173 and k141_29_174).
Subsystem: IMP Biosynthesis

- (S)-3-Methyl-2-oxopentanoate + L-Glutamate ⇌ 2-Oxoglutarate + L-Isoleucine in the cytosol. Branched-chain-amino-acid transaminase, encoded by k141_57_85.
- 2-Oxoglutarate + D-Alanine ⇌ D-Glutamate + Pyruvate in the cytosol. D-alanine transaminase (EC 2.6.1.21), encoded by k141_66_50.
Subsystem: Stickland Reaction

- D-Glyceraldehyde + H+ + NADPH ⇌ Glycerol + NADP+ in the cytosol. Alcohol dehydrogenase  glycerol  NADP (EC 1.1.1.2, 1.1.1.21, 1.1.1.372, 1.1.1.72), encoded by k141_29_156 or k141_51_5 or k141_66_182 or k141_77_154 or k141_77_63 or k141_81_7.
- D-Glyceraldehyde + H2O + NAD+ → (R)-Glycerate + 2 H+ + NADH in the cytosol. D-Glyceraldehyde dehydrogenase (EC 1.2.1.3), encoded by k141_29_168.
Subsystem: Glycerolipid metabolism

- H2O + (S)-Methylmalonate semialdehyde + NAD+ ⇌ 2 H+ + Methylmalonate + NADH in the cytosol. ALDH_1, no gene assigned.
- Glutaryl-CoA mitochondria ⇌ Crotonoyl-CoA + CO2 + H+ in the cytosol. GCDH, no gene assigned.
Subsystem: Lysine degradation

- Acetamide + H2O → Acetate + Ammonium in the cytosol. Amidase (EC 3.5.1.4), encoded by k141_43_10 or k141_46_62.
- Choline + NAD+ → Betaine aldehyde + H+ + NADH in the cytosol. Choline dehydrogenase (EC 1.1.1.1), encoded by k141_77_154 or k141_77_63.
Subsystem: Other Amino Acid Metabolism

- 2-Demethylmenaquinone 8 + S-Adenosyl-L-methionine + H+ → S-Adenosyl-L-homocysteine + Menaquinol 8 in the cytosol. S-adenosylmethione:2-demthylmenaquinone methyltransferase (menaquinone 8), no gene assigned.
Subsystem: Ubiquinone Biosynthesis

- Chorismate + Ammonium → Anthranilate + H2O + H+ + Pyruvate in the cytosol. Anthranilate synthase 2 (EC 4.1.3.27), encoded by k141_10_19 or k141_73_30 or (k141_10_19 and k141_73_30).
Subsystem: Phenylalanine, tyrosine and tryptophan biosynthesis

- Beta-Alanine + Pyruvate ⇌ L-Alanine + Malonate semialdehyde in the cytosol. B alanine pyruvate aminotransferase (EC 2.6.1.18), encoded by k141_50_49.
Subsystem: beta-Alanine metabolism

- ATP + H+ + Pantetheine 4'-phosphate → Dephospho-CoA + Diphosphate in the cytosol. ATP:pantetheine-4'-phosphate adenylyltransferase (EC 2.7.7.3), encoded by k141_68_33.
Subsystem: Cofactor and Prosthetic Group Biosynthesis, Pantothenate and CoA Biosynthesis

- Beta Alaninamide + H2O → Beta-Alanine + Ammonium in the cytosol. Beta Alaninamide amidohydrolase, encoded by k141_43_10.
Subsystem: Alternate Carbon and Nitrogen source, Dipeptide Metabolism

- Cellobiose + H2O → 2 D-Glucose in the periplasm. Beta glucosidase  periplasmic, encoded by k141_44_42.
Subsystem: Cell Envelope Biosynthesis, Cellulose Metabolism

- Choline + FAD → Betaine aldehyde + FADH2 in the cytosol. Choline dehydrogenase  FAD dependent (EC 1.1.99.1), encoded by k141_77_32.
Subsystem: Other function

- Carbon monoxide + 2 Oxidized ferredoxin + H2O ⇌ CO2 + 2 Reduced ferredoxin + 2 H+ in the cytosol. MNXR26399, no gene assigned.
Subsystem: Carbon metabolism

- L-2,4-Diaminobutanoate + 2-Oxoglutarate + H+ ⇌ L-Aspartate 4-semialdehyde + L-Glutamate in the cytosol. DABA aminotransferase, encoded by k141_50_49.
Subsystem: Alternate Carbon and Nitrogen source, Ectoine Metabolism

- 7,8-Dihydrofolate + H+ + NADH → NAD+ + 5,6,7,8-Tetrahydrofolate in the cytosol. Dihydrofolate reductase (NAD+) (EC 1.5.1.3), encoded by k141_77_71.
- S Aminomethyldihydrolipoylprotein CH6NS2X + 5,6,7,8-Tetrahydrofolate → Dihydrolipolprotein H2S2X + 5,10-Methylenetetrahydrofolate + Ammonium in the cytosol. Glycine cleavage complex (EC 2.1.2.10), no gene assigned.
Subsystem: One carbon pool by folate

- 5,6-dihydrouracil + H2O → N-Carbamoyl-beta-alanine + H+ in the cytosol. Dihydropyrimidinase (5,6-dihydrouracil) (EC 3.5.2.2), no gene assigned.
- 5,6-dihydrouracil + NADP+ ⇌ H+ + NADPH + Uracil in the cytosol. Dihydrouracil dehydrogenase (NADP) (EC 1.3.1.2), encoded by k141_81_24 or (k141_46_193 and k141_81_24).
Subsystem: Pyrimidine catabolism

- 2,5-diketo-D-gluconate + H+ + NADPH → 2-Dehydro-D-gluconate + NADP+ in the cytosol. 2 5 diketo D gluconate reductase, encoded by k141_66_182.
- D-Glucuronate + H2O + NAD+ ⇌ D-Glucarate + 2 H+ + NADH in the cytosol. Glucoronate dehydrogenase, no gene assigned.
Subsystem: Alternate Carbon, Ascorbate and Aldarate Metabolism

- 2,3-diketo-5-methylthio-1-phosphopentane + H2O → 1,2-Dihydroxy-5-(methylthio)pent-1-en-3-one + Phosphate in the cytosol. Enolase-phosphatase E1 (EC 3.1.3.77), no gene assigned.
Subsystem: Methionine Salvage

- FMN C17H19N4O9P + H+ + NADPH → Flavin mononucleotide reduced C17H21N4O9P + NADP+ in the cytosol. FMN reductase  NADPH dependent, no gene assigned.
Subsystem: Membrane bioenergetics

- Farnesyl diphosphate + Isopentenyl diphosphate → Geranylgeranyl diphosphate + Diphosphate in the cytosol. Farnesyltranstransferase (EC 2.5.1.29), encoded by k141_41_31 or k141_66_55.
- Acetoacetyl-CoA + Acetyl-CoA + H2O → CoA + H+ + Hydroxymethylglutaryl CoA in the cytosol. Hydroxymethylglutaryl CoA synthase (EC 2.3.3.10), no gene assigned.
Subsystem: Cholesterol metabolism

- Glyceraldehyde 3-phosphate + NAD+ + Phosphate → 3-Phospho-D-glyceroyl phosphate + NADH + H+ in the cytosol. Glyceraldehyde-3-phosphate dehydrogenase, encoded by k141_66_119.
- ATP + D-Ribulose → ADP + D-Ribulose 5-phosphate + H+ in the cytosol. D-ribulokinase (reversible), no gene assigned.
Subsystem: Energy Production and Conversion

- Beta-1,3/1,4-glucan (Barley, n=4, Glc beta1->3,4 Glc) + 3 H2O → 4 D-Glucose in the cytosol. Glucan hydrolysis by beta-1,4- and beta-1,3 glucosidase, encoded by k141_44_20 or k141_44_42.
- Beta-1,3/1,4-glucan (Barley, n=6, Glc beta1->3,4 Glc) + 5 H2O → 6 D-Glucose in the cytosol. Glucan hydrolysis by beta-1,4- and beta-1,3 glucosidase, encoded by k141_44_20 or k141_44_42.
Subsystem: Glucan Metabolism

- 2 Reduced glutathione + Hydrogen peroxide → Oxidized glutathione + 2 H2O in the cytosol. Glutathione peridoxase (EC 1.11.1.9), encoded by k141_50_56.
Subsystem: Glutathione metabolism

- H+ + NADPH ⇌ Hydrogen + NADP+ in the cytosol. Bidirectional [NiFe] Hydrogenase (EC 1.12.1.3, 1.12.1.5), no gene assigned.
Subsystem: Hydrogen production

- 3-Hydroxy-2-methylpropanoate + NAD+ → H+ + S Methylmalonate semialdehyde + NADH in the cytosol. 3 hydroxyacyl CoA dehydrogenase, no gene assigned.
- Acetyl-CoA + 17 H+ + 6 Malonyl CoA + 12 NADPH → 6 CO2 + 7 CoA + 5 H2O + 12 NADP+ + Tetradecanoate (n-C14:0) in the cytosol. B-ketoacyl synthetase (n-C14:0) (EC 2.3.1.41), encoded by k141_46_157.
Subsystem: Lipids

- (3S)-3-Hydroxyadipyl-CoA → Hydrogen + 3-Oxoadipyl-CoA in the cytosol. 3-hydroxyadipyl-CoA dehydrogenase, encoded by k141_41_71.
Subsystem: Phenylacetyl-CoA pathway

- Mercaptopyruvate + Sulfite → Pyruvate + Thiosulfate in the cytosol. 3-Mercaptopyruvate:Cyanide Sulfurtransferase, no gene assigned.
Subsystem: Sulfite metabolism

- Isocitrate + NAD+ ⇌ 2-Oxoglutarate + CO2 + NADH in the cytosol. Isocitrate dehydrogenase (NAD) (EC 1.1.1.286, 1.1.1.41), encoded by k141_80_14.
Subsystem: Citrate cycle (TCA cycle)

- Acetyl-CoA + 20 H+ + 7 Malonyl CoA + 14 NADPH → 7 CO2 + 8 CoA + 6 H2O + Hexadecanoate (n-C16:0) + 14 NADP+ in the cytosol. B-ketoacyl synthetase (palmitate, n-C16:0) (EC 2.3.1.41, 2.3.1.85), encoded by k141_46_157.
Subsystem: Fatty acid elongation

- 2-Oxoglutarate + L-Lysine ⇌ L 2 Aminoadipate 6 semialdehyde + L-Glutamate in the cytosol. R00457, no gene assigned.
Subsystem: L-alpha-aminoadipic acid (L-AAA) biosynthesis

- H2O + Laminaribiose → 2 D-Glucose in the cytosol. Laminaribiase, encoded by k141_44_20 or k141_44_42.
Subsystem: Laminarine Metabolism

- H2O + Mannotriose (beta-1,4) → D-Mannose + Mannobiose (beta-1,4) in the cytosol. Mannase, no gene assigned.
- H2O + Mannobiose (beta-1,4) → 2 D-Mannose in the cytosol. Mannase, no gene assigned.
Subsystem: Mannan Metabolism

- 2-C-methyl-D-erythritol 2,4-cyclodiphosphate + Reduced ferredoxin + H+ ⇌ Oxidized ferredoxin + 1-hydroxy-2-methyl-2-(E)-butenyl 4-diphosphate + H2O in the cytosol. MECDPDH4E, encoded by k141_41_34.
- 2-C-methyl-D-erythritol 2,4-cyclodiphosphate + NADPH → 1-hydroxy-2-methyl-2-(E)-butenyl 4-diphosphate + H2O + NADP+ in the cytosol. 2C-methyl-D-erythritol 2,4 cyclodiphosphate dehydratase, encoded by k141_41_34.
Subsystem: Terpenoid backbone biosynthesis

- L-Methionine ⇌ D-Methionine in the cytosol. METRR, no gene assigned.
Subsystem: Cysteine and methionine metabolism

- D-Glucose 6-phosphate ⇌ 1D-myo-Inositol 3-phosphate in the cytosol. 1D-myo-inositol-3-phosphate lyase (isomerizing) (EC 5.5.1.4), no gene assigned.
- H2O + 1D-myo-Inositol 3-phosphate → Myo-Inositol + Phosphate in the cytosol. 1D-myo-Inositol 3-phosphate phosphohydrolase (EC 3.1.3.25), encoded by k141_41_148.
Subsystem: Inositol phosphate metabolism

- CoA + (S)-Methylmalonate semialdehyde + NAD+ → CO2 + NADH + Propanoyl-CoA in the cytosol. (S)-Methylmalonate semialdehyde:NAD+ oxidoreductase (CoA-propanoylating) (EC 1.2.1.27), no gene assigned.
- ATP + Bicarbonate + Propanoyl-CoA → ADP + H+ + (S)-Methylmalonyl-CoA + Phosphate in the cytosol. Propionyl-CoA carboxylase (EC 6.4.1.3), encoded by k141_77_204 or (k141_77_204 and k141_77_205).
Subsystem: Propanoate metabolism

- D-Mannitol + NAD+ → D-Fructose + H+ + NADH in the cytosol. Mannitol dehydrogenase (fructose) (EC 1.1.1.11, 1.1.1.67), encoded by k141_77_162.
- D-Mannitol + NAD+ ⇌ H+ + D-Mannose + NADH in the cytosol. Mannitol dehydrogenase (EC 1.1.1.255), encoded by k141_77_162.
Subsystem: Mannitol Metabolism

- Methanethiol + 3 H2O + 3 NADP+ ⇌ 4 H+ + Methanesulfonate + 3 NADPH in the cytosol. Metanesulfonate reductase  NADPH2 (EC 1.8.2.2), no gene assigned.
- 2 H+ + Adenosine 3',5'-bisphosphate + Sulfate ⇌ H2O + 3'-Phosphoadenylyl sulfate in the cytosol. PAPSSH (EC 3.6.2.2), no gene assigned.
Subsystem: Sulfur metabolism

- Nitrite [cytosol] ⇌ Nitrite [extracellular space]. Nitrite transport, extracellular, no gene assigned.
- Zinc [extracellular space] → Zinc [cytosol]. Cation Diffusion Facilitator (Cdf) Tcdb:2.A.4.2.3, encoded by k141_44_30 or k141_66_33.
Subsystem: Channel-type facilitator

- H+ + Ammonia ⇌ Ammonium in the cytosol. Ammomnium proton dissociation, spontaneous (no gene).
Subsystem: Other

- Nitrate [extracellular space] ⇌ Nitrate [cytosol]. Nitrate transport, extracellular, no gene assigned.
Subsystem: NO3 transport

- ATP + H2O → ADP + H+ + Phosphate in the cytosol. Nucleoside-triphosphatase (ATP) (EC 3.6.1.15, 3.6.1.3, 3.6.1.5, 3.6.1.8, 3.6.3.1, 3.6.3.10, 3.6.3.11, 3.6.3.12, 3.6.3.14, 3.6.3.15, 3.6.3.16, 3.6.3.17, 3.6.3.18, 3.6.3.19, 3.6.3.2, 3.6.3.20, 3.6.3.21, 3.6.3.22, 3.6.3.23, 3.6.3.24, 3.6.3.25, 3.6.3.26, 3.6.3.27, 3.6.3.28, 3.6.3.29, 3.6.3.3, 3.6.3.30, 3.6.3.31, 3.6.3.32, 3.6.3.33, 3.6.3.34, 3.6.3.35, 3.6.3.36, 3.6.3.37, 3.6.3.38, 3.6.3.39, 3.6.3.4, 3.6.3.40, 3.6.3.41, 3.6.3.42, 3.6.3.43, 3.6.3.44, 3.6.3.46, 3.6.3.47, 3.6.3.48, 3.6.3.49, 3.6.3.5, 3.6.3.50, 3.6.3.51, 3.6.3.52, 3.6.3.53, 3.6.3.54, 3.6.3.6, 3.6.3.7, 3.6.3.8, 3.6.3.9, 3.6.4.1, 3.6.4.10, 3.6.4.11, 3.6.4.12, 3.6.4.13, 3.6.4.2, 3.6.4.3, 3.6.4.4, 3.6.4.5, 3.6.4.6, 3.6.4.7, 3.6.4.8, 3.6.4.9), encoded by k141_46_164.
- ATP + H2O → ADP + H+ + Phosphate in the cytosol. ATP maintenance requirement (EC 3.6.1.15, 3.6.1.3, 3.6.1.5), no gene assigned.
Subsystem: Biomass and maintenance functions

- Nitrate + Reduced thioredoxin → H2O + Nitrite + Oxidized thioredoxin in the cytosol. NTRARz, encoded by k141_50_56.
Subsystem: Nitrite metabolism

- ATP [cytosol] + H2O [cytosol] + Ornithine [extracellular space] → ADP [cytosol] + H+ [cytosol] + Ornithine [cytosol] + Phosphate [cytosol]. Ornithine transport via ABC system (EC 3.6.3.21), encoded by k141_41_54.
Subsystem: ORN transport

- ATP + Bicarbonate + Pyruvate → ADP + H+ + Oxaloacetate + Phosphate in the cytosol. Pyruvate carboxylase (EC 6.4.1.1), encoded by k141_77_205.
- Dihydrolipoamide + NAD+ → H+ + Lipoamide + NADH in the cytosol. Pyruvate dehydrogenase (dihydrolipoamide dehydrogenase) reversible (EC 1.8.1.4), encoded by k141_29_116 or k141_77_108.
Subsystem: TCA cycle

- H+ + Lipoamide + Pyruvate → S-Acetyldihydrolipoamide + CO2 in the cytosol. Pyruvate dehydrogenase (lipoamide) (EC 1.2.4.1), encoded by k141_77_108.
- S-Acetyldihydrolipoamide + CoA ⇌ Acetyl-CoA + Dihydrolipoamide in the cytosol. Pyruvate dehydrogenase (dihydrolipoamide) reversible (EC 2.3.1.12, 2.3.1.168), no gene assigned.
Subsystem: Gluconeogenesis

- H2O + O2 + Phenethylamine → Hydrogen peroxide + Ammonium + Phenylacetaldehyde in the cytosol. Phenethylamine oxidase (EC 1.4.3.21, 1.4.3.22, 1.4.3.4, 1.4.3.6), no gene assigned.
Subsystem: Phenylalanine metabolism

- Phenylethyl alcohol + Pyrroloquinoline-quinone + H+ → Phenylacetaldehyde + Reduced pyrroloquinoline-quinone in the periplasm. PhenylethylalcoholPQQ oxidoreductase, no gene assigned.
Subsystem: Aromatic Compounds Degradation, Phenylacetyl CoA Catabolom

- Bicarbonate + Phosphoenolpyruvate → Oxaloacetate + Phosphate in the cytosol. Phosphoenolpyruvate carboxylase, encoded by k141_10_33.
Subsystem: Pyruvate metabolism/TCA Reactions

- Phosphonoacetaldehyde + H2O + H+ + NAD+ → NADH + Phosphonoacetate in the cytosol. PHHL2, encoded by k141_29_168.
- H2O + Phosphonoacetate ⇌ Acetate + 3 H+ + Phosphate in the cytosol. PHHL, no gene assigned.
Subsystem: Phosphonate and phosphate metabolism

- D-Fructose 6-phosphate + Phosphate → Acetyl phosphate + D-Erythrose 4-phosphate + H2O in the cytosol. Phosphoketolase (fructose-6-phosphate utilizing), encoded by k141_1_21.
Subsystem: Calvin cycle/Pentose phosphate pathway

- 47 GDP + Polyphosphate 50 → 47 GTP + Inorganic triphosphate in the cytosol. Polyphosphate utilization  GDP dependent, encoded by k141_16_31.
- 47 ATP + Inorganic triphosphate ⇌ 47 ADP + Polyphosphate 50 in the cytosol. Polyphosphate kinase  PolyP synthesis, encoded by k141_16_31.
Subsystem: Inorganic polyphosphates metabolism

- Alpha-D-Ribose 5-phosphate + Uracil → H2O + Pseudouridine 5 phosphate in the cytosol. Pseudouridylate synthase, encoded by k141_41_8 or k141_47_36.
Subsystem: Translation

- H2O + Raffinose → D-Fructose + Melibiose in the cytosol. Raffinose hydrolyzing enzyme (EC 3.2.1.26), encoded by k141_41_27.
Subsystem: Raffinose Metabolism

- H2O + Raffinose → D-Fructose + Melibiose in the periplasm. Raffinose hydrolase (EC 3.2.1.26), encoded by k141_41_27.
Subsystem: Alternate Carbon source

- H+ + NADPH + Succinyl-CoA ⇌ CoA + NADP+ + Succinic semialdehyde in the cytosol. Succinyl-coA reductase (NADPH) (EC 1.2.1.76), encoded by k141_77_154.
Subsystem: Oxidoreduction of electron transfer metabolites

- L-Cysteine + 1-deoxy-D-xylulose + L-Tyrosine → 4-Hydroxy-benzyl alcohol + 4-Methyl-5-(2-hydroxyethyl)-thiazole + CO2 + H2O + 2 H+ + Ammonium + Pyruvate in the cytosol. THZSN, encoded by k141_29_96.
Subsystem: Thiamin Biosynthesis

- H2O + UDP-N-acetyl-D-glucosamine ⇌ N-Acetyl-D-mannosamine + H+ + UDP in the cytosol. UDP-N-acetyl-D-glucosamine 2-epimerase (Hydrolysis) (EC 3.2.1.183, 5.1.3.14, 5.1.3.7), encoded by k141_77_19.
- UDP-N-acetyl-D-glucosamine ⇌ UDP-N-acetyl-D-galactosamine in the cytosol. UDP-N-acetylglucosamine 4-epimerase (EC 5.1.3.2, 5.1.3.7), encoded by k141_77_92.
Subsystem: Aminosugar metabolism

- Undecaprenyl-diphospho-N-acetylmuramoyl-L-alanyl-gamma-D-glutamyl-L-lysyl-D-alanyl-D-alanine + UDP-N-acetyl-D-glucosamine → H+ + Undecaprenyl-diphospho-N-acetylmuramoyl-(N-acetylglucosamine)-L-alanyl-gamma-D-glutamyl-L-lysyl-D-alanyl-D-alanine + UDP in the cytosol. UDP-N-acetylglucosamine-N-acetylmuramyl-(pentapeptide)pyrophosphoryl-undecaprenol N-acetylglucosamine transferase (EC 2.4.1.227), encoded by k141_66_150.
Subsystem: Peptidoglycan Metabolism